Fatty acid activation in an organism or community that the file does not name
Subsystem of SRR9205876.asm1 (Gibbons-Lab/2021_microbiome_course_data), a genome-scale metabolic model of an organism or community that the file does not name. It holds 5 reactions and 5 genes.
The model file names no subsystems; reactions are grouped by the subsystem or pathway that their identifiers have in BiGG, VMH, KEGG or MetaCyc, so a group may be only a fragment of its pathway.

reaction | equation | compartment | EC | gene rule | PMID
FACOAL160: Fatty acid  CoA ligase  hexadecanoate | ATP + CoA + Hexadecanoate (n-C16:0) -> AMP + Palmitoyl-CoA (n-C16:0CoA) + Diphosphate | cytosol | 6.2.1.3 | k141_23_197 or k141_27_173 or k141_47_121 or k141_4_32 or k141_53_73 | -
FACOAL161: Fatty acid  CoA ligase  hexadecenoate | ATP + CoA + Hexadecenoate (n-C16:1) -> AMP + Hexadecenoyl-CoA (n-C16:1CoA) + Diphosphate | cytosol | - | k141_23_197 or k141_27_173 or k141_47_121 or k141_4_32 or k141_53_73 | -
FACOAL180: Fatty acid  CoA ligase  octadecanoate | ATP + CoA + Octadecanoate (n-C18:0) -> AMP + Diphosphate + Stearoyl-CoA (n-C18:0CoA) | cytosol | 6.2.1.3 | k141_23_197 or k141_47_121 or k141_4_32 or k141_53_73 | -
FACOAL181: Fatty acid  CoA ligase  octadecenoate | ATP + CoA + Octadecenoate (n-C18:1) -> AMP + Octadecenoyl-CoA (n-C18:1CoA) + Diphosphate | cytosol | - | k141_23_197 or k141_27_173 or k141_47_121 or k141_4_32 or k141_53_73 | -
FACOAL80: Fatty-acid--CoA ligase (octanoate) | ATP + CoA + Octanoate (n-C8:0) -> AMP + Octanoyl-CoA (n-C8:0CoA) + Diphosphate | cytosol | 6.2.1.3 | k141_23_197 or k141_47_121 or k141_53_73 | -